A KEGG organism pathway
Organism: Campylobacter lari RM16701 (Prokaryotes > Bacteria > Campylobacterota > Campylobacter)
The steps and any description are KEGG's general ones. This genome's genes are matched to them by orthology.

Reactions
  di-trans,poly-cis-Undecaprenyl diphosphate => di-trans,poly-cis-Undecaprenyl phosphate. di-trans,poly-cis-Undecaprenyl diphosphate + H2O <=> di-trans,poly-cis-Undecaprenyl phosphate + Orthophosphate (R05627, EC 3.6.1.27). Catalysed by undecaprenyl-diphosphatase: bacA (UPTC16701_0030).

Name of this pathway: Teichoic acid biosynthesis - Campylobacter lari RM16701
KEGG pathway clr00552
Class: Metabolism > Glycan biosynthesis and metabolism
